Glyoxylate and dicarboxylate metabolism in an organism or community that the file does not name
Subsystem of SRR9206099.asm1 (Gibbons-Lab/2021_microbiome_course_data), a genome-scale metabolic model of an organism or community that the file does not name. It holds 4 reactions and 4 genes.
The model file names no subsystems; reactions are grouped by the subsystem or pathway that their identifiers have in BiGG, VMH, KEGG or MetaCyc, so a group may be only a fragment of its pathway.

1. 2-dehydro-3-deoxy-phosphogluconate aldolase (DDPGA), EC 4.1.3.16, 4.1.3.42
   4 Hydroxy 2 oxoglutarate <=> Glyoxylate + Pyruvate  (cytosol)
   Genes: k141_47_20 and k141_74_27
   Rhea 18169, 18170; KEGG R00470; MetaNetX MNXR97219

2. Glyoxylate oxidase (GLXO1)
   Glyoxylate + H2O + NAD+ => 2 H+ + NADH + Oxalate  (cytosol)
   Genes: k141_112_58
   MetaNetX MNXR100304

3. Glycolate oxidase (GLYCTO1), EC 1.1.3.15
   Glycolate + O2 => Glyoxylate + Hydrogen peroxide  (cytosol)
   Rhea 25311, 25312; KEGG R00475; MetaNetX MNXR100338

4. (3R)-3-Hydroxybutanoyl-CoA hydro-lyase (HBCHLR), EC 4.2.1.55
   (R)-3-Hydroxybutyryl-CoA <=> Crotonoyl-CoA + H2O  (cytosol)
   Genes: k141_70_193
   MetaNetX MNXR94890